De Novo Triacylglycerol Biosynthesis TG(14:1(9Z)/18:3(6Z,9Z,12Z)/24:0) (SMP0073301, PW074317)

Organism: Bos taurus
Category: Metabolic

Description
A triglyceride (TG, triacylglycerol, TAG, or triacylglyceride) is an ester derived from glycerol and three fatty acids. Triglycerides are the main constituents of body fat in humans and other animals, as well as vegetable fat. They are also present in the blood to enable the bidirectional transference of adipose fat and blood glucose from the liver, and are a major component of human skin oils (Wikipedia). De novo biosynthesis of triglycerides is also known as the phosphatidic acid pathway, and it is mainly associated with the liver and adipose tissue. All membrane-localized enzymes are coloured dark green in the image. First, dihydroxyacetone phosphate (or glycerone phosphate) from glycolysis is used by the cytosolic enzyme glycerol-3-phosphate dehydrogenase [NAD(+)] to synthesize sn-glycerol 3-phosphate. Second, the mitochondrial outer membrane enzyme glycerol-3-phosphate acyltransferase esterifies an acyl-group to the sn-1 position of sn-glycerol 3-phosphate to form 1-acyl-sn-glycerol 3-phosphate (lysophosphatidic acid or LPA). The next three steps are localized to the endoplasmic reticulum membrane. The enzyme 1-acyl-sn-glycerol-3-phosphate acyltransferase converts LPA into phosphatidic acid (1,2-diacyl-sn-glycerol 3-phosphate) by esterifying an acyl-group to the sn-2 position of the glycerol backbone. Next, magnesium-dependent phosphatidate phosphatase catalyzes the conversion of phosphatidic acid into diacylglycerol. Last, the enzyme diacylglycerol O-acyltransferase synthesizes triacylglycerol from diacylglycerol and a fatty acyl-CoA.

Reactions and transport
1. NADH + Dihydroxyacetone phosphate + Hydrogen Ion => NAD + Glycerol 3-phosphate; enzyme: Glycerol-3-phosphate dehydrogenase [NAD(+)], cytoplasmic (GPD1)
2. Myristoleoyl-CoA + Glycerol 3-phosphate => Coenzyme A + LPA(14:1(9Z)/0:0); enzyme: Dihydroxyacetone phosphate acyltransferase (GNPAT)
3. Transport: LPA(14:1(9Z)/0:0) [Mitochondrial Outer Membrane] => LPA(14:1(9Z)/0:0) [Endoplasmic Reticulum Membrane]
4. gamma-Linolenoyl-CoA + LPA(14:1(9Z)/0:0) => Coenzyme A + PA(14:1(9Z)/18:3(6Z,9Z,12Z)); enzyme: 1-acyl-sn-glycerol-3-phosphate acyltransferase alpha (AGPAT1)
5. Water + PA(14:1(9Z)/18:3(6Z,9Z,12Z)) => DG(14:1(9Z)/18:3(6Z,9Z,12Z)/0:0) + Phosphate; enzyme: Lipin 1 (LPIN1)
6. Tetracosanoyl-CoA + DG(14:1(9Z)/18:3(6Z,9Z,12Z)/0:0) => Coenzyme A + TG(14:1(9Z)/18:3(6Z,9Z,12Z)/24:0); enzyme: Diacylglycerol O-acyltransferase 1 (DGAT1)

Linked pathways
Glycolysis via Dihydroxyacetone phosphate

Proteins
Glycerol-3-phosphate dehydrogenase [NAD(+)], cytoplasmic (GPD1, Q5EA88); Dihydroxyacetone phosphate acyltransferase (GNPAT, A4IF87); Lipin 1 (LPIN1, E1BPE8); Diacylglycerol O-acyltransferase 1 (DGAT1, Q8MK44); 1-acyl-sn-glycerol-3-phosphate acyltransferase alpha (AGPAT1, Q95JH2)

Metabolites
Coenzyme A; DG(14:1(9Z)/18:3(6Z,9Z,12Z)/0:0); Dihydroxyacetone phosphate; Glycerol 3-phosphate; Hydrogen Ion; LPA(14:1(9Z)/0:0); Myristoleoyl-CoA; NAD; NADH; PA(14:1(9Z)/18:3(6Z,9Z,12Z)); Phosphate; TG(14:1(9Z)/18:3(6Z,9Z,12Z)/24:0); Tetracosanoyl-CoA; Water; gamma-Linolenoyl-CoA